Histidine metabolism in Ligilactobacillus salivarius
Subsystem of Lactobacillus salivarius strain L28 (Tjmoutinho/Lactobacillus), a genome-scale metabolic model of Ligilactobacillus salivarius. It holds 4 reactions and 4 genes.
The model file names no subsystems; reactions are grouped by the subsystem or pathway that their identifiers have in BiGG, VMH, KEGG or MetaCyc, so a group may be only a fragment of its pathway.

- H2O + N-Formyl-L-aspartate ⇌ L-Aspartate + Formate in the cytosol. N-Formyl-L-aspartate amidohydrolase (EC 3.5.1.15, 3.5.1.8), encoded by 1624__SBML_DOTRSBML_DOT__peg_._1071.
- L-Glutamate + Formamide → H2O + N-Formimino-L-glutamate in the cytosol. N-Formimino-L-glutamate formiminohydrolase (EC 3.5.3.8), encoded by 1624__SBML_DOTRSBML_DOT__peg_._881.
- L-Glutamate + 5-Formiminotetrahydrofolate ⇌ Tetrahydrofolate + N-Formimino-L-glutamate in the cytosol. 5-Formiminotetrahydrofolate:L-glutamate N-formiminotransferase (EC 2.1.2.5), encoded by 1624__SBML_DOTRSBML_DOT__peg_._828.
- D-erythro-imidazol-glycerol-phosphate → H2O + imidazole acetol-phosphate in the cytosol. D-erythro-1-(Imidazol-4-yl)glycerol 3-phosphate hydro-lyase (EC 4.2.1.19), encoded by 1624__SBML_DOTRSBML_DOT__peg_._1631.